AGORA2 Streptococcus pneumoniae EU NP04: Glutathione metabolism
Organism: Streptococcus pneumoniae EU NP04
5 reactions and 3 genes.

reaction | equation | compartment | EC | gene rule | PMID
AMPTASECG: Alanyl Aminopeptidase (Cys-Gly) | L-cysteinylglycine + H2O -> L-cysteine + Glycine | cytosol | 3.4.11.1, 3.4.11.2, 3.4.11.23, 3.4.13.-, 3.4.13.18 | CN48_RS08820 or CN48_RS04740 | -
GLUCYS: Gamma-Glutamylcysteine Synthetase | ATP + L-cysteine + L-glutamate -> ADP + gamma-L-Glutamyl-L-cysteine + H+ + phosphate | cytosol | 6.3.2.2 | - | -
GTHS: Glutathione Synthetase | ATP + gamma-L-Glutamyl-L-cysteine + Glycine -> ADP + Reduced glutathione + H+ + phosphate | cytosol | 6.3.2.3 | - | -
GTHRD: glutathione disulfide reductase | 2 Reduced glutathione + NADP+ <-> Oxidized glutathione + H+ + NADPH | cytosol | 1.8.1.7 | CN48_RS07430 | -
GGTA: Gamma-glutamyltransferase | L-cysteinylglycine + L-glutamate -> Reduced glutathione + H2O | cytosol | 2.3.2.2 | - | -